1282.4634 (emmamglass/PATHGENN): Tryptophan metabolism
Organism: Staphylococcus epidermidis
13 reactions and 14 genes.
The model file names no subsystems; reactions are grouped by the subsystem or pathway that their identifiers have in BiGG, VMH, KEGG or MetaCyc, so a group may be only a fragment of its pathway.
Identifiers like ser:SERP0903 are KEGG genes, often of other species, which seem to stand in for this genome's matching genes.

reaction | equation | compartment | EC | gene rule | PMID
Aryl-formylamine amidohydrolase | 5-Hydroxy-N-formylkynurenine + H2O <-> 5-Hydroxykynurenine + Formate + H+ | cytosol | 3.5.1.9 | smu:SMU_1172c | -
Arylformamidase | N-Formylkynurenine + H2O <-> Formate + L-Kynurenine + H+ | cytosol | 3.5.1.9 | smu:SMU_1172c | -
N-Formylanthranilate amidohydrolase | Formylanthranilate + H2O <-> Anthranilate + Formate + H+ | cytosol | 3.5.1.9 | smu:SMU_1172c | -
L-Kynurenine hydrolase | L-Kynurenine + H2O -> L-Alanine + H+ + Anthranilate | cytosol | 3.7.1.3 | - | -
Hydorogen-peroxide:hydrogen-peroxide oxidoreductase | 2 3-Hydroxyanthranilate + 4 O2 -> 2 O2- + Cinnavalininate + 2 H2O2 + 2 H+ | cytosol | 1.11.1.21, 1.11.1.6 | ser:SERP0903 or rsa:RSal33209_0845 | -
2-Oxoadipate Dehydrogenase Complex | 2-Oxoadipate + NAD + CoA <-> Glutaryl-CoA + NADH + CO2 | cytosol | 1.2.4.2, 1.8.1.4, 2.3.1.61 | sep:SE1097 | -
Indole Acetamide Hydrolase | Indole-3-acetamide + H2O -> Indoleacetate + NH3 | cytosol | 3.5.1.4 | vei:Veis_0353 or ser:SERP2295 or lagg:B0E33_10030 | -
Indole-3-acetaldehyde:NAD+ oxidoreductase | Indoleacetaldehyde + H2O + NAD <-> NADH + 2 H+ + Indoleacetate | cytosol | 1.2.1.3 | ser:SERP2084 or ser:SERP1729 or sld:T261_0279 or seps:DP17_549 | -
5-Hydroxyindoleacetaldehyde:NAD+ oxidoreductase | 5-Hydroxyindoleacetaldehyde + H2O + NAD <-> 5-Hydroxyindoleacetate + NADH + 2 H+ | cytosol | 1.2.1.3 | ser:SERP2084 or ser:SERP1729 or sld:T261_0279 or seps:DP17_549 | -
2-Aminomuconate Aminohydrolase | o-Aminomuconate + H2O -> 4-Oxalocrotonate + NH3 | cytosol | 3.5.99.5 | mmai:sS8_3505 | -
Indolepyruvate Decarboxylase | Indolepyruvate + H+ <-> CO2 + Indoleacetaldehyde | cytosol | 4.1.1.43, 4.1.1.74 | sff:FOB90_05805 | -
Acetyl-CoA:aralkylamine N-acetyltransferase | Serotonin + Acetyl-CoA -> N-Acetylserotonin + CoA + H+ | cytosol | 2.3.1.87 | pek:FFJ24_003525 | -
L-tryptophan:oxygen 2,3-oxidoreductase (decyclizing) | O2 + L-Tryptophan -> N-Formylkynurenine | cytosol | 1.13.11.11, 1.13.11.52 | - | -